One subsystem of Path2Models BMID000000141426, a genome-scale metabolic model of Shewanella denitrificans (strain OS217 / ATCC BAA-1090 / DSM 15013): 1 reaction.
The model assigns no subsystems; reactions are grouped by the KEGG pathway of their KEGG reaction, so a group may be only a fragment of its pathway. Arrows are two-way because the pipeline did not curate directions.

- H(+) + (2E,6E)-farnesal + NADPH ⇌ (2E,6E)-farnesol + NADP(+) in the intracellular. 2-trans,6-trans-farnesol:NADP+ 1-oxidoreductase (EC 1.1.1.216), no gene assigned.

Subsystem: Insect hormone biosynthesis